AGORA 1.03 Blautia hydrogenotrophica DSM 10507: Glycerophospholipid metabolism
Organism: Blautia hydrogenotrophica DSM 10507
123 reactions and 16 genes.

1. 14-methyl-hexa-decanoyl-ACP[acyl-carrier-protein] transferase
   14-methyl-hexa-decanoyl-ACP + CoA ⇌ acyl carrier protein + fa12coa,Anteiso-C17:0 CoA Anteisoheptadecanoyl-CoA  (cytosol)
   Genes: 476272.5.peg.1536

2. 2-methylbutanoyl-CoA[acyl-carrier-protein] transferase
   2-methylbutanoyl-CoA(4-) + acyl carrier protein ⇌ 2-methylbutanoyl-ACP,2-methylbutyryl-ACP + CoA  (cytosol)
   Genes: 476272.5.peg.1536

3. 12-methyl-tetra-decanoyl-ACP[acyl-carrier-protein] transferase
   12-methyl-tetra-decanoyl-ACP + CoA ⇌ acyl carrier protein + fa4coa,Anteiso-C15:0 CoA Anteisopentadecanoyl-CoA  (cytosol)
   Genes: 476272.5.peg.1536

4. 2-methylpropionyl-CoA[acyl-carrier-protein] transferase
   acyl carrier protein + isobutyryl-CoA(4-) ⇌ 2-methylpropionyl-ACP,isobutyryl-ACP + CoA  (cytosol)
   Genes: 476272.5.peg.1536

5. 14-methyl-pentadecanoyl-ACP[acyl-carrier-protein] transferase
   14-methyl-pentadecanoyl-ACP + CoA ⇌ acyl carrier protein + fa6coa,Iso-C16:0 CoA Isohexadecanoyl-CoA  (cytosol)
   Genes: 476272.5.peg.1536

6. 15-methyl-hexa-decanoyl-ACP[acyl-carrier-protein] transferase
   15-methyl-hexa-decanoyl-ACP + CoA ⇌ acyl carrier protein + fa11coa, Iso-C17:0 CoA Isoheptadecanoyl-CoA  (cytosol)
   Genes: 476272.5.peg.1536

7. 13-methyl-tetra-decanoyl-ACP[acyl-carrier-protein] transferase
   13-methyl-tetra-decanoyl-ACP + CoA ⇌ acyl carrier protein + fa3coa,Iso-C15:0 CoA Isopentadecanoyl-CoA  (cytosol)
   Genes: 476272.5.peg.1536

8. 12-methyl-tridecanoyl-ACP[acyl-carrier-protein] transferase
   12-methyl-tridecanoyl-ACP + CoA ⇌ acyl carrier protein + fa1coa,Iso-C14:0 CoA Isotetradecanoyl-CoA  (cytosol)
   Genes: 476272.5.peg.1536

9. 3-methylbutanoyl-CoA[acyl-carrier-protein] transferase
   acyl carrier protein + Isovaleryl-CoA ⇌ 3-methylbutanoyl-ACP,isovaleryl-ACP + CoA  (cytosol)
   Genes: 476272.5.peg.1536

10. hexadecanoyl-ACP[acyl-carrier-protein] transferase
   CoA + Palmitoyl-ACP (n-C16:0ACP) ⇌ acyl carrier protein + Palmitoyl-CoA (n-C16:0CoA)  (cytosol)
   Genes: 476272.5.peg.1536

11. stearyl-ACP[acyl-carrier-protein] transferase
   CoA + Octadecanoyl-ACP (n-C18:0ACP) ⇌ acyl carrier protein + Stearoyl-CoA (n-C18:0CoA)  (cytosol)
   Genes: 476272.5.peg.1536

12. tetradecanoyl-ACP[acyl-carrier-protein] transferase
   CoA + Myristoyl-ACP (n-C14:0ACP) ⇌ acyl carrier protein + Tetradecanoyl-CoA (n-C14:0CoA)  (cytosol)
   Genes: 476272.5.peg.1536

13. myristoyl-1-acylglycerol-3-phosphate O-acyltransferase
   1-tetradecanoyl-sn-glycerol 3-phosphate + Tetradecanoyl-CoA (n-C14:0CoA) → CoA + 1,2-ditetradecanoyl-sn-glycerol 3-phosphate  (cytosol)
   Genes: 476272.5.peg.3059 or 476272.5.peg.3185

14. CDP-diacylglycerol synthetase (n-C14:0), EC 2.7.7.41
   CTP + H+ + 1,2-ditetradecanoyl-sn-glycerol 3-phosphate → CDP-1,2-ditetradecanoylglycerol + Diphosphate  (cytosol)
   Genes: 476272.5.peg.2521

15. Phosphatidylglycerol synthase (n-C14:0)
   CDP-1,2-ditetradecanoylglycerol + Glycerol 3-phosphate → CMP + H+ + Phosphatidylglycerophosphate (ditetradecanoyl, n-C14:0)  (cytosol)
   Genes: 476272.5.peg.1515

16. stearoyl-1-acylglycerol-3-phosphate O-acyltransferase
   1-octadecanoyl-sn-glycerol 3-phosphate + Stearoyl-CoA (n-C18:0CoA) → CoA + 1,2-dioctadecanoyl-sn-glycerol 3-phosphate  (cytosol)
   Genes: 476272.5.peg.3059 or 476272.5.peg.3185

17. CDP-diacylglycerol synthetase (n-C18:0), EC 2.7.7.41
   CTP + H+ + 1,2-dioctadecanoyl-sn-glycerol 3-phosphate → CDP-1,2-dioctadecanoylglycerol + Diphosphate  (cytosol)
   Genes: 476272.5.peg.2521

18. Phosphatidylglycerol synthase (n-C18:0), EC 2.7.8.5
   CDP-1,2-dioctadecanoylglycerol + Glycerol 3-phosphate → CMP + H+ + Phosphatidylglycerophosphate (dioctadecanoyl, n-C18:0)  (cytosol)
   Genes: 476272.5.peg.1515

19. palmitoyl-1-acylglycerol-3-phosphate O-acyltransferase
   1-hexadecanoyl-sn-glycerol 3-phosphate + Palmitoyl-CoA (n-C16:0CoA) → CoA + 1,2-dihexadecanoyl-sn-glycerol 3-phosphate  (cytosol)
   Genes: 476272.5.peg.3059 or 476272.5.peg.3185

20. CDP-diacylglycerol synthetase (n-C16:0), EC 2.7.7.41
   CTP + H+ + 1,2-dihexadecanoyl-sn-glycerol 3-phosphate → CDP-1,2-dihexadecanoylglycerol + Diphosphate  (cytosol)
   Genes: 476272.5.peg.2521

21. Phosphatidylglycerol synthase (n-C16:0), EC 2.7.8.5
   CDP-1,2-dihexadecanoylglycerol + Glycerol 3-phosphate → CMP + H+ + Phosphatidylglycerophosphate (dihexadecanoyl, n-C16:0)  (cytosol)
   Genes: 476272.5.peg.1515

22. isotetradecanoyl-1-acylglycerol-3-phosphate O-acyltransferase
   1-isotetradecanoyl-sn-glycerol 3-phosphate (12-methyl-tridecanoyl, iso-C14) + fa1coa,Iso-C14:0 CoA Isotetradecanoyl-CoA → CoA + H+ + 1,2-diisotetradecanoyl-sn-glycerol 3-phosphate (12-methyl-tridecanoyl, iso-C14)  (cytosol)
   Genes: 476272.5.peg.3059 or 476272.5.peg.3185

23. isotetradecanoyl-phosphatidate cytidylyltransferase
   CTP + H+ + 1,2-diisotetradecanoyl-sn-glycerol 3-phosphate (12-methyl-tridecanoyl, iso-C14) → CDP-1,2-diisotetradecanoylglycerol (12-methyl-tridecanoyl, iso-C14) + Diphosphate  (cytosol)
   Genes: 476272.5.peg.2521

24. isotetradecanoyl-CDPdiacylglycerolsn-glycerol-3-phosphate 3-phosphatidyltransferase
   CDP-1,2-diisotetradecanoylglycerol (12-methyl-tridecanoyl, iso-C14) + Glycerol 3-phosphate → CMP + H+ + Phosphatidylglycerophosphate (12-methyltridecanoyl, iso-C14)  (cytosol)
   Genes: 476272.5.peg.1515

25. isotetradecanoyl-glycerol-3-phosphate O-acyltransferase
   Glycerol 3-phosphate + H+ + fa1coa,Iso-C14:0 CoA Isotetradecanoyl-CoA → 1-isotetradecanoyl-sn-glycerol 3-phosphate (12-methyl-tridecanoyl, iso-C14) + CoA  (cytosol)
   Genes: 476272.5.peg.785 and 476272.5.peg.820

26. isopentadecanoyl-1-acylglycerol-3-phosphate O-acyltransferase
   1-isopentadecanoyl-sn-glycerol 3-phosphate (13-methyl-tetradecanoyl, iso-C15) + fa3coa,Iso-C15:0 CoA Isopentadecanoyl-CoA → CoA + H+ + 1,2-diisopentadecanoyl-sn-glycerol 3-phosphate (13-methyl-tetradecanoyl, iso-C15)  (cytosol)
   Genes: 476272.5.peg.3059 or 476272.5.peg.3185

27. isopentadecanoyl-phosphatidate cytidylyltransferase
   CTP + H+ + 1,2-diisopentadecanoyl-sn-glycerol 3-phosphate (13-methyl-tetradecanoyl, iso-C15) → CDP-1,2-diisopentadecanoylglycerol (13-methyl-tetradecanoyl, iso-C15) + Diphosphate  (cytosol)
   Genes: 476272.5.peg.2521

28. isopentadecanoyl-CDPdiacylglycerolsn-glycerol-3-phosphate 3-phosphatidyltransferase
   CDP-1,2-diisopentadecanoylglycerol (13-methyl-tetradecanoyl, iso-C15) + Glycerol 3-phosphate → CMP + H+ + Phosphatidylglycerophosphate (13-methyltetradecanoyl, iso-C15)  (cytosol)
   Genes: 476272.5.peg.1515

29. isopentadecanoyl-glycerol-3-phosphate O-acyltransferase
   Glycerol 3-phosphate + H+ + fa3coa,Iso-C15:0 CoA Isopentadecanoyl-CoA → 1-isopentadecanoyl-sn-glycerol 3-phosphate (13-methyl-tetradecanoyl, iso-C15) + CoA  (cytosol)
   Genes: 476272.5.peg.785 and 476272.5.peg.820

30. isoheptadecanoyl-1-acylglycerol-3-phosphate O-acyltransferase
   1-isoheptadecanoyl-sn-glycerol 3-phosphate (15-methyl-hexadecanoyl, iso-C17) + fa11coa, Iso-C17:0 CoA Isoheptadecanoyl-CoA → CoA + 1,2-diisoheptadecanoyl-sn-glycerol 3-phosphate (15-methyl-hexadecanoyl, iso-C17)  (cytosol)
   Genes: 476272.5.peg.3059 or 476272.5.peg.3185

31. isoheptadecanoyl-phosphatidate cytidylyltransferase
   CTP + H+ + 1,2-diisoheptadecanoyl-sn-glycerol 3-phosphate (15-methyl-hexadecanoyl, iso-C17) → CDP-1,2-diisoheptadecanoylglycerol (15-methyl-hexadecanoyl, iso-C17) + Diphosphate  (cytosol)
   Genes: 476272.5.peg.2521

32. isoheptadecanoyl-CDPdiacylglycerolsn-glycerol-3-phosphate 3-phosphatidyltransferase
   CDP-1,2-diisoheptadecanoylglycerol (15-methyl-hexadecanoyl, iso-C17) + Glycerol 3-phosphate → CMP + H+ + Phosphatidylglycerophosphate (15-methyl-hexadecanoyl, iso-C17)  (cytosol)
   Genes: 476272.5.peg.1515

33. isoheptadecanoyl-glycerol-3-phosphate O-acyltransferase
   Glycerol 3-phosphate + fa11coa, Iso-C17:0 CoA Isoheptadecanoyl-CoA → 1-isoheptadecanoyl-sn-glycerol 3-phosphate (15-methyl-hexadecanoyl, iso-C17) + CoA  (cytosol)
   Genes: 476272.5.peg.785 and 476272.5.peg.820

34. isohexadecanoyl-1-acylglycerol-3-phosphate O-acyltransferase
   1-isohexadecanoyl-sn-glycerol 3-phosphate (14-methyl-pentadecanoyl, iso-C16) + fa6coa,Iso-C16:0 CoA Isohexadecanoyl-CoA → CoA + H+ + 1,2-diisohexadecanoyl-sn-glycerol 3-phosphate (14-methyl-pentadecanoyl, iso-C16)  (cytosol)
   Genes: 476272.5.peg.3059 or 476272.5.peg.3185

35. isohexadecanoyl-phosphatidate cytidylyltransferase
   CTP + H+ + 1,2-diisohexadecanoyl-sn-glycerol 3-phosphate (14-methyl-pentadecanoyl, iso-C16) → CDP-1,2-diisohexadecanoylglycerol (14-methyl-pentadecanoyl, iso-C16) + Diphosphate  (cytosol)
   Genes: 476272.5.peg.2521

36. isohexadecanoyl-CDPdiacylglycerolsn-glycerol-3-phosphate 3-phosphatidyltransferase
   CDP-1,2-diisohexadecanoylglycerol (14-methyl-pentadecanoyl, iso-C16) + Glycerol 3-phosphate → CMP + H+ + Phosphatidylglycerophosphate (14-methylpentadecanoyl, iso-C16)  (cytosol)
   Genes: 476272.5.peg.1515

37. isohexadecanoyl-glycerol-3-phosphate O-acyltransferase
   Glycerol 3-phosphate + H+ + fa6coa,Iso-C16:0 CoA Isohexadecanoyl-CoA → 1-isohexadecanoyl-sn-glycerol 3-phosphate (14-methyl-pentadecanoyl, iso-C16) + CoA  (cytosol)
   Genes: 476272.5.peg.785 and 476272.5.peg.820

38. anteisopentadecanoyl-1-acylglycerol-3-phosphate O-acyltransferase
   1-anteisopentadecanoyl-sn-glycerol 3-phosphate (12-methyl-tetradecanoyl, anteiso-C15) + fa4coa,Anteiso-C15:0 CoA Anteisopentadecanoyl-CoA → CoA + H+ + 1,2-dianteisopentadecanoyl-sn-glycerol 3-phosphate (12-methyl-tetradecanoyl, anteiso-C15)  (cytosol)
   Genes: 476272.5.peg.3059 or 476272.5.peg.3185

39. anteisopentadecanoyl-phosphatidate cytidylyltransferase
   CTP + H+ + 1,2-dianteisopentadecanoyl-sn-glycerol 3-phosphate (12-methyl-tetradecanoyl, anteiso-C15) → CDP-1,2-dianteisopentadecanoylglycerol (12-methyl-tetradecanoyl, anteiso-C15) + Diphosphate  (cytosol)
   Genes: 476272.5.peg.2521

40. anteisopentadecanoyl-CDPdiacylglycerolsn-glycerol-3-phosphate 3-phosphatidyltransferase
   CDP-1,2-dianteisopentadecanoylglycerol (12-methyl-tetradecanoyl, anteiso-C15) + Glycerol 3-phosphate → CMP + H+ + Phosphatidylglycerophosphate (12-methyl-tetradecanoyl, anteiso-C15)  (cytosol)
   Genes: 476272.5.peg.1515

41. anteisopentadecanoyl-glycerol-3-phosphate O-acyltransferase
   fa4coa,Anteiso-C15:0 CoA Anteisopentadecanoyl-CoA + Glycerol 3-phosphate + H+ → 1-anteisopentadecanoyl-sn-glycerol 3-phosphate (12-methyl-tetradecanoyl, anteiso-C15) + CoA  (cytosol)
   Genes: 476272.5.peg.785 and 476272.5.peg.820

42. anteisoheptadecanoyl-1-acylglycerol-3-phosphate O-acyltransferase
   1-anteisoheptadecanoyl-sn-glycerol 3-phosphate (14-methyl-hexadecanoyl, anteiso-C17) + fa12coa,Anteiso-C17:0 CoA Anteisoheptadecanoyl-CoA → CoA + 1,2-dianteisoheptadecanoyl-sn-glycerol 3-phosphate (14-methyl-hexadecanoyl, anteiso-C17)  (cytosol)
   Genes: 476272.5.peg.3059 or 476272.5.peg.3185

43. anteisoheptadecanoyl-phosphatidate cytidylyltransferase
   CTP + H+ + 1,2-dianteisoheptadecanoyl-sn-glycerol 3-phosphate (14-methyl-hexadecanoyl, anteiso-C17) → CDP-1,2-dianteisoheptadecanoylglycerol (14-methyl-hexadecanoyl, anteiso-C17) + Diphosphate  (cytosol)
   Genes: 476272.5.peg.2521

44. anteisoheptadecanoyl-CDPdiacylglycerolsn-glycerol-3-phosphate 3-phosphatidyltransferase
   CDP-1,2-dianteisoheptadecanoylglycerol (14-methyl-hexadecanoyl, anteiso-C17) + Glycerol 3-phosphate → CMP + H+ + Phosphatidylglycerophosphate (14-methyl-hexadecanoyl, anteiso-C17)  (cytosol)
   Genes: 476272.5.peg.1515

45. anteisoheptadecanoyl-glycerol-3-phosphate O-acyltransferase
   fa12coa,Anteiso-C17:0 CoA Anteisoheptadecanoyl-CoA + Glycerol 3-phosphate → 1-anteisoheptadecanoyl-sn-glycerol 3-phosphate (14-methyl-hexadecanoyl, anteiso-C17) + CoA  (cytosol)
   Genes: 476272.5.peg.785 and 476272.5.peg.820

46. myristoyl-cardiolipin synthase
   2 Phosphatidylglycerol (ditetradecanoyl, n-C14:0) ⇌ cardiolipin (tetratetradecanoyl, n-C14:0) + Glycerol  (cytosol)
   Genes: 476272.5.peg.325

47. palmitoyl-cardiolipin synthase
   2 Phosphatidylglycerol (dihexadecanoyl, n-C16:0) ⇌ cardiolipin (tetrahexadecanoyl, n-C16:0) + Glycerol  (cytosol)
   Genes: 476272.5.peg.325

48. stearoyl-cardiolipin synthase
   2 Phosphatidylglycerol (dioctadecanoyl, n-C18:0) ⇌ cardiolipin (tetraoctadecanoyl, n-C18:0) + Glycerol  (cytosol)
   Genes: 476272.5.peg.325

49. anteisopentadecanoyl-cardiolipin synthase
   2 Phosphatidylglycerol (12-methyl-tetradecanoyl, anteiso-C15) ⇌ cardiolipin (12-methyl-tetradecanoyl, anteiso-C15) + Glycerol  (cytosol)
   Genes: 476272.5.peg.325

50. anteisoheptadecanoyl-cardiolipin synthase
   2 Phosphatidylglycerol (14-methyl-hexadecanoyl, anteiso-C17) ⇌ cardiolipin (14-methyl-hexadecanoyl, anteiso-C17) + Glycerol  (cytosol)
   Genes: 476272.5.peg.325

51. isotetradecanoyl-cardiolipin synthase
   2 Phosphatidylglycerol (12-methyltridecanoyl, iso-C14) ⇌ cardiolipin (12-methyl-tridecanoyl, iso-C14) + Glycerol  (cytosol)
   Genes: 476272.5.peg.325

52. isopentadecanoyl-cardiolipin synthase
   2 Phosphatidylglycerol (13-methyltetradecanoyl, iso-C15) ⇌ cardiolipin (13-methyl-tetradecanoyl, iso-C15) + Glycerol  (cytosol)
   Genes: 476272.5.peg.325

53. isohexadecanoyl-cardiolipin synthase
   2 Phosphatidylglycerol (14-methylpentadecanoyl, iso-C16) ⇌ cardiolipin (14-methyl-pentadecanoyl, iso-C16) + Glycerol  (cytosol)
   Genes: 476272.5.peg.325

54. isoheptadecanoyl-cardiolipin synthase
   2 Phosphatidylglycerol (15-methyl-hexadecanoyl, iso-C17) ⇌ cardiolipin (15-methyl-hexadecanoyl, iso-C17) + Glycerol  (cytosol)
   Genes: 476272.5.peg.325

55. Glycerol Kinase, EC 2.7.1.30
   ATP + Glycerol → ADP + Glycerol 3-phosphate + H+  (cytosol)
   Genes: (476272.5.peg.1714 and 476272.5.peg.1715) or 476272.5.peg.1959 or 476272.5.peg.2709

56. glycerol-3-phosphate acyltransferase (C12:0), EC 2.3.1.15
   Dodecanoyl-ACP (n-C12:0ACP) + Glycerol 3-phosphate → 1-acyl-sn-glycerol 3-phosphate(2-) + acyl carrier protein  (cytosol)
   Genes: 476272.5.peg.785 and 476272.5.peg.820

57. 1-tetradecanoyl-sn-glycerol 3-phosphate O-acyltransferase (n-C12:0), EC 2.3.1.51
   1-acyl-sn-glycerol 3-phosphate(2-) + Dodecanoyl-ACP (n-C12:0ACP) → acyl carrier protein + 1,2-didodecanoyl-sn-glycerol 3-phosphate  (cytosol)
   Genes: 476272.5.peg.3059 or 476272.5.peg.3185

58. CDP-diacylglycerol synthetase (n-C12:0), EC 2.7.7.41
   CTP + H+ + 1,2-didodecanoyl-sn-glycerol 3-phosphate → CDP-1,2-didodecanoylglycerol + Diphosphate  (cytosol)
   Genes: 476272.5.peg.2521

59. Phosphatidylglycerol synthase (n-C12:0), EC 2.7.8.5
   CDP-1,2-didodecanoylglycerol + Glycerol 3-phosphate → CMP + H+ + Phosphatidylglycerophosphate (didodecanoyl, n-C12:0)  (cytosol)
   Genes: 476272.5.peg.1515

60. Lysophospholipase L1 (2-acylglycerophosphotidate, n-C12:0)
   1-acyl-sn-glycerol 3-phosphate(2-) + H2O → laurate + Glycerol 3-phosphate + H+  (cytosol)
   Genes: 476272.5.peg.2439

61. glycerol-3-phosphate acyltransferase (C14:0), EC 2.3.1.15
   Glycerol 3-phosphate + Myristoyl-ACP (n-C14:0ACP) → 1-tetradecanoyl-sn-glycerol 3-phosphate + acyl carrier protein  (cytosol)
   Genes: 476272.5.peg.785 and 476272.5.peg.820

62. 1-tetradecanoyl-sn-glycerol 3-phosphate O-acyltransferase (n-C14:0), EC 2.3.1.51
   1-tetradecanoyl-sn-glycerol 3-phosphate + Myristoyl-ACP (n-C14:0ACP) → acyl carrier protein + 1,2-ditetradecanoyl-sn-glycerol 3-phosphate  (cytosol)
   Genes: 476272.5.peg.3059 or 476272.5.peg.3185

63. Lysophospholipase L1 (2-acylglycerophosphotidate, n-C14:0)
   1-tetradecanoyl-sn-glycerol 3-phosphate + H2O → Glycerol 3-phosphate + H+ + tetradecanoate (n-C14:0)  (cytosol)
   Genes: 476272.5.peg.2439

64. glycerol-3-phosphate acyltransferase (C14:1), EC 2.3.1.15
   Glycerol 3-phosphate + cis-tetradec-7-enoyl-[acyl-carrier protein] (n-C14:1) → 1-tetradec-7-enoyl-sn-glycerol 3-phosphate + acyl carrier protein  (cytosol)
   Genes: 476272.5.peg.785 and 476272.5.peg.820

65. 1-tetradec-7-enoyl-sn-glycerol 3-phosphate O-acyltransferase (n-C14:1), EC 2.3.1.51
   1-tetradec-7-enoyl-sn-glycerol 3-phosphate + cis-tetradec-7-enoyl-[acyl-carrier protein] (n-C14:1) → acyl carrier protein + 1,2-ditetradec-7-enoyl-sn-glycerol 3-phosphate  (cytosol)
   Genes: 476272.5.peg.3059 or 476272.5.peg.3185

66. CDP-diacylglycerol synthetase (n-C14:1), EC 2.7.7.41
   CTP + H+ + 1,2-ditetradec-7-enoyl-sn-glycerol 3-phosphate → CDP-1,2-ditetradec-7-enoylglycerol + Diphosphate  (cytosol)
   Genes: 476272.5.peg.2521

67. Phosphatidylglycerol synthase (n-C14:1)
   CDP-1,2-ditetradec-7-enoylglycerol + Glycerol 3-phosphate → CMP + H+ + Phosphatidylglycerophosphate (ditetradec-7-enoyl, n-C14:1)  (cytosol)
   Genes: 476272.5.peg.1515

68. Lysophospholipase L1 (2-acylglycerophosphotidate, n-C14:1)
   1-tetradec-7-enoyl-sn-glycerol 3-phosphate + H2O → Glycerol 3-phosphate + H+ + tetradecenoate (n-C14:1)  (cytosol)
   Genes: 476272.5.peg.2439

69. glycerol-3-phosphate acyltransferase (C16:0), EC 2.3.1.15
   Glycerol 3-phosphate + Palmitoyl-ACP (n-C16:0ACP) → 1-hexadecanoyl-sn-glycerol 3-phosphate + acyl carrier protein  (cytosol)
   Genes: 476272.5.peg.785 and 476272.5.peg.820

70. 1-hexadecanoyl-sn-glycerol 3-phosphate O-acyltransferase (n-C16:0), EC 2.3.1.51
   1-hexadecanoyl-sn-glycerol 3-phosphate + Palmitoyl-ACP (n-C16:0ACP) → acyl carrier protein + 1,2-dihexadecanoyl-sn-glycerol 3-phosphate  (cytosol)
   Genes: 476272.5.peg.3059 or 476272.5.peg.3185

71. Lysophospholipase L1 (2-acylglycerophosphotidate, n-C16:0)
   1-hexadecanoyl-sn-glycerol 3-phosphate + H2O → Glycerol 3-phosphate + H+ + Hexadecanoate (n-C16:0)  (cytosol)
   Genes: 476272.5.peg.2439

72. glycerol-3-phosphate acyltransferase (C16:1), EC 2.3.1.15
   Glycerol 3-phosphate + cis-hexadec-9-enoyl-[acyl-carrier protein] (n-C16:1) → 1-hexadec-9-enoyl-sn-glycerol 3-phosphate + acyl carrier protein  (cytosol)
   Genes: 476272.5.peg.785 and 476272.5.peg.820

73. 1-hexadec-7-enoyl-sn-glycerol 3-phosphate O-acyltransferase (n-C16:1), EC 2.3.1.51
   1-hexadec-9-enoyl-sn-glycerol 3-phosphate + cis-hexadec-9-enoyl-[acyl-carrier protein] (n-C16:1) → acyl carrier protein + 1,2-dihexadec-9-enoyl-sn-glycerol 3-phosphate  (cytosol)
   Genes: 476272.5.peg.3059 or 476272.5.peg.3185

74. CDP-diacylglycerol synthetase (n-C16:1), EC 2.7.7.41
   CTP + H+ + 1,2-dihexadec-9-enoyl-sn-glycerol 3-phosphate → CDP-1,2-dihexadec-9-enoylglycerol + Diphosphate  (cytosol)
   Genes: 476272.5.peg.2521

75. Phosphatidylglycerol synthase (n-C16:1), EC 2.7.8.5
   CDP-1,2-dihexadec-9-enoylglycerol + Glycerol 3-phosphate → CMP + H+ + Phosphatidylglycerophosphate (dihexadec-9-enoyl, n-C16:1)  (cytosol)
   Genes: 476272.5.peg.1515

76. Lysophospholipase L1 (2-acylglycerophosphotidate, n-C16:1)
   1-hexadec-9-enoyl-sn-glycerol 3-phosphate + H2O → Glycerol 3-phosphate + H+ + Hexadecenoate (n-C16:1)  (cytosol)
   Genes: 476272.5.peg.2439

77. glycerol-3-phosphate acyltransferase (C18:0), EC 2.3.1.15
   Glycerol 3-phosphate + Octadecanoyl-ACP (n-C18:0ACP) → 1-octadecanoyl-sn-glycerol 3-phosphate + acyl carrier protein  (cytosol)
   Genes: 476272.5.peg.785 and 476272.5.peg.820

78. 1-octadecanoyl-sn-glycerol 3-phosphate O-acyltransferase (n-C18:0), EC 2.3.1.51
   1-octadecanoyl-sn-glycerol 3-phosphate + Octadecanoyl-ACP (n-C18:0ACP) → acyl carrier protein + 1,2-dioctadecanoyl-sn-glycerol 3-phosphate  (cytosol)
   Genes: 476272.5.peg.3059 or 476272.5.peg.3185

79. Lysophospholipase L1 (2-acylglycerophosphotidate, n-C18:0)
   1-octadecanoyl-sn-glycerol 3-phosphate + H2O → Glycerol 3-phosphate + H+ + octadecanoate (n-C18:0)  (cytosol)
   Genes: 476272.5.peg.2439

80. glycerol-3-phosphate acyltransferase (C18:1), EC 2.3.1.15
   Glycerol 3-phosphate + cis-octadec-11-enoyl-[acyl-carrier protein] (n-C18:1) → 1-octadec-11-enoyl-sn-glycerol 3-phosphate + acyl carrier protein  (cytosol)
   Genes: 476272.5.peg.785 and 476272.5.peg.820

81. 1-octadec-7-enoyl-sn-glycerol 3-phosphate O-acyltransferase (n-C18:1), EC 2.3.1.51
   1-octadec-11-enoyl-sn-glycerol 3-phosphate + cis-octadec-11-enoyl-[acyl-carrier protein] (n-C18:1) → acyl carrier protein + 1,2-dioctadec-11-enoyl-sn-glycerol 3-phosphate  (cytosol)
   Genes: 476272.5.peg.3059 or 476272.5.peg.3185

82. CDP-diacylglycerol synthetase (n-C18:1), EC 2.7.7.41
   CTP + H+ + 1,2-dioctadec-11-enoyl-sn-glycerol 3-phosphate → CDP-1,2-dioctadec-11-enoylglycerol + Diphosphate  (cytosol)
   Genes: 476272.5.peg.2521

83. Phosphatidylglycerol synthase (n-C18:1), EC 2.7.8.5
   CDP-1,2-dioctadec-11-enoylglycerol + Glycerol 3-phosphate → CMP + H+ + Phosphatidylglycerophosphate (dioctadec-11-enoyl, n-C18:1)  (cytosol)
   Genes: 476272.5.peg.1515

84. Lysophospholipase L1 (2-acylglycerophosphotidate, n-C18:1)
   1-octadec-11-enoyl-sn-glycerol 3-phosphate + H2O → Glycerol 3-phosphate + H+ + octadecenoate (n-C18:1)  (cytosol)
   Genes: 476272.5.peg.2439

85. glycerol-3-phosphate cytidylyltransferase, EC 2.7.7.39
   CTP + Glycerol 3-phosphate + H+ → CDPglycerol + Diphosphate  (cytosol)
   Genes: 476272.5.peg.1283

86. Glycerol-3-Phosphate Dehydrogenase (NAD), EC 1.1.1.8, 1.1.1.94
   Glycerol 3-phosphate + NAD+ ⇌ Dihydroxyacetone phosphate + H+ + NADH  (cytosol)
   Genes: 476272.5.peg.821

87. glycerol-3-phosphate dehydrogenase (NADP), EC 1.1.1.94
   Glycerol 3-phosphate + NADP+ ⇌ Dihydroxyacetone phosphate + H+ + NADPH  (cytosol)
   Genes: 476272.5.peg.821

88. dihydroxyacetone kinase, EC 2.7.1.29
   ATP + glycerone → ADP + Dihydroxyacetone phosphate + H+  (cytosol)
   Genes: 476272.5.peg.8

89. Lysophospholipase L1 (2-acylglycerophosphoethanolamine, n-C12:0)
   1-Acyl-sn-glycero-3-phosphoethanolamine (n-C12:0) + H2O → laurate + sn-Glycero-3-phosphoethanolamine + H+  (cytosol)
   Genes: 476272.5.peg.2439

90. Lysophospholipase L1 (2-acylglycerophosphoethanolamine, n-C14:0)
   1-Acyl-sn-glycero-3-phosphoethanolamine (n-C14:0) + H2O → sn-Glycero-3-phosphoethanolamine + H+ + tetradecanoate (n-C14:0)  (cytosol)
   Genes: 476272.5.peg.2439

91. Lysophospholipase L1 (2-acylglycerophosphoethanolamine, n-C14:1)
   1-Acyl-sn-glycero-3-phosphoethanolamine (n-C14:1) + H2O → sn-Glycero-3-phosphoethanolamine + H+ + tetradecenoate (n-C14:1)  (cytosol)
   Genes: 476272.5.peg.2439

92. Lysophospholipase L1 (2-acylglycerophosphoethanolamine, n-C16:0)
   1-Acyl-sn-glycero-3-phosphoethanolamine (n-C16:0) + H2O → sn-Glycero-3-phosphoethanolamine + H+ + Hexadecanoate (n-C16:0)  (cytosol)
   Genes: 476272.5.peg.2439

93. Lysophospholipase L1 (2-acylglycerophosphoethanolamine, n-C16:1)
   1-Acyl-sn-glycero-3-phosphoethanolamine (n-C16:1) + H2O → sn-Glycero-3-phosphoethanolamine + H+ + Hexadecenoate (n-C16:1)  (cytosol)
   Genes: 476272.5.peg.2439

94. Lysophospholipase L1 (2-acylglycerophosphoethanolamine, n-C18:0)
   1-Acyl-sn-glycero-3-phosphoethanolamine (n-C18:0) + H2O → sn-Glycero-3-phosphoethanolamine + H+ + octadecanoate (n-C18:0)  (cytosol)
   Genes: 476272.5.peg.2439

95. Lysophospholipase L1 (2-acylglycerophosphoethanolamine, n-C18:1)
   1-Acyl-sn-glycero-3-phosphoethanolamine (n-C18:1) + H2O → sn-Glycero-3-phosphoethanolamine + H+ + octadecenoate (n-C18:1)  (cytosol)
   Genes: 476272.5.peg.2439

96. Lysophospholipase L1 (2-acylglycerophosphoglycerol, n-C12:0)
   1-Acyl-sn-glycero-3-phosphoglycerol (n-C12:0) + H2O → laurate + Glycerophosphoglycerol + H+  (cytosol)
   Genes: 476272.5.peg.2439

97. Lysophospholipase L1 (2-acylglycerophosphoglycerol, n-C14:0)
   1-Acyl-sn-glycero-3-phosphoglycerol (n-C14:0) + H2O → Glycerophosphoglycerol + H+ + tetradecanoate (n-C14:0)  (cytosol)
   Genes: 476272.5.peg.2439

98. Lysophospholipase L1 (2-acylglycerophosphoglycerol, n-C14:1)
   1-Acyl-sn-glycero-3-phosphoglycerol (n-C14:1) + H2O → Glycerophosphoglycerol + H+ + tetradecenoate (n-C14:1)  (cytosol)
   Genes: 476272.5.peg.2439

99. Lysophospholipase L1 (2-acylglycerophosphoglycerol, n-C16:0)
   1-Acyl-sn-glycero-3-phosphoglycerol (n-C16:0) + H2O → Glycerophosphoglycerol + H+ + Hexadecanoate (n-C16:0)  (cytosol)
   Genes: 476272.5.peg.2439

100. Lysophospholipase L1 (2-acylglycerophosphoglycerol, n-C16:1)
   1-Acyl-sn-glycero-3-phosphoglycerol (n-C16:1) + H2O → Glycerophosphoglycerol + H+ + Hexadecenoate (n-C16:1)  (cytosol)
   Genes: 476272.5.peg.2439

101. Lysophospholipase L1 (2-acylglycerophosphoglycerol, n-C18:0)
   1-Acyl-sn-glycero-3-phosphoglycerol (n-C18:0) + H2O → Glycerophosphoglycerol + H+ + octadecanoate (n-C18:0)  (cytosol)
   Genes: 476272.5.peg.2439

102. Lysophospholipase L1 (2-acylglycerophosphoglycerol, n-C18:1)
   1-Acyl-sn-glycero-3-phosphoglycerol (n-C18:1) + H2O → Glycerophosphoglycerol + H+ + octadecenoate (n-C18:1)  (cytosol)
   Genes: 476272.5.peg.2439

103. Lysophospholipase L2 (2-acylglycerophosphotidate, n-C12:0), EC 3.1.1.5
   2-dodecanoyl-sn-glycerol 3-phosphate + H2O → laurate + Glycerol 3-phosphate + 2 H+  (cytosol)
   Genes: 476272.5.peg.2439

104. Lysophospholipase L2 (2-acylglycerophosphotidate, n-C14:0), EC 3.1.1.5
   2-tetradecanoyl-sn-glycerol 3-phosphate + H2O → Glycerol 3-phosphate + 2 H+ + tetradecanoate (n-C14:0)  (cytosol)
   Genes: 476272.5.peg.2439

105. Lysophospholipase L2 (2-acylglycerophosphotidate, n-C14:1), EC 3.1.1.5
   2-tetradec-7-enoyl-sn-glycerol 3-phosphate + H2O → Glycerol 3-phosphate + 2 H+ + tetradecenoate (n-C14:1)  (cytosol)
   Genes: 476272.5.peg.2439

106. Lysophospholipase L2 (2-acylglycerophosphotidate, n-C16:0), EC 3.1.1.5
   2-hexadecanoyl-sn-glycerol 3-phosphate + H2O → Glycerol 3-phosphate + 2 H+ + Hexadecanoate (n-C16:0)  (cytosol)
   Genes: 476272.5.peg.2439

107. Lysophospholipase L2 (2-acylglycerophosphotidate, n-C16:1)
   2-hexadec-9-enoyl-sn-glycerol 3-phosphate + H2O → Glycerol 3-phosphate + 2 H+ + Hexadecenoate (n-C16:1)  (cytosol)
   Genes: 476272.5.peg.2439

108. Lysophospholipase L2 (2-acylglycerophosphotidate, n-C18:0), EC 3.1.1.5
   2-octadecanoyl-sn-glycerol 3-phosphate + H2O → Glycerol 3-phosphate + 2 H+ + octadecanoate (n-C18:0)  (cytosol)
   Genes: 476272.5.peg.2439

109. Lysophospholipase L2 (2-acylglycerophosphotidate, n-C18:1)
   2-octadec-11-enoyl-sn-glycerol 3-phosphate + H2O → Glycerol 3-phosphate + 2 H+ + octadecenoate (n-C18:1)  (cytosol)
   Genes: 476272.5.peg.2439

110. Lysophospholipase L2 (2-acylglycerophosphoethanolamine, n-C12:0)
   2-Acyl-sn-glycero-3-phosphoethanolamine (n-C12:0) + H2O → laurate + sn-Glycero-3-phosphoethanolamine + H+  (cytosol)
   Genes: 476272.5.peg.2439

111. Lysophospholipase L2 (2-acylglycerophosphoethanolamine, n-C14:0)
   2-Acyl-sn-glycero-3-phosphoethanolamine (n-C14:0) + H2O → sn-Glycero-3-phosphoethanolamine + H+ + tetradecanoate (n-C14:0)  (cytosol)
   Genes: 476272.5.peg.2439

112. Lysophospholipase L2 (2-acylglycerophosphoethanolamine, n-C14:1)
   2-Acyl-sn-glycero-3-phosphoethanolamine (n-C14:1) + H2O → sn-Glycero-3-phosphoethanolamine + H+ + tetradecenoate (n-C14:1)  (cytosol)
   Genes: 476272.5.peg.2439

113. Lysophospholipase L2 (2-acylglycerophosphoethanolamine, n-C16:0), EC 3.1.1.5
   2-Acyl-sn-glycero-3-phosphoethanolamine (n-C16:0) + H2O → sn-Glycero-3-phosphoethanolamine + H+ + Hexadecanoate (n-C16:0)  (cytosol)
   Genes: 476272.5.peg.2439

114. Lysophospholipase L2 (2-acylglycerophosphoethanolamine, n-C16:1)
   2-Acyl-sn-glycero-3-phosphoethanolamine (n-C16:1) + H2O → sn-Glycero-3-phosphoethanolamine + H+ + Hexadecenoate (n-C16:1)  (cytosol)
   Genes: 476272.5.peg.2439

115. Lysophospholipase L2 (2-acylglycerophosphoethanolamine, n-C18:0), EC 3.1.1.5
   2-Acyl-sn-glycero-3-phosphoethanolamine (n-C18:0) + H2O → sn-Glycero-3-phosphoethanolamine + H+ + octadecanoate (n-C18:0)  (cytosol)
   Genes: 476272.5.peg.2439

116. Lysophospholipase L2 (2-acylglycerophosphoethanolamine, n-C18:1)
   2-Acyl-sn-glycero-3-phosphoethanolamine (n-C18:1) + H2O → sn-Glycero-3-phosphoethanolamine + H+ + octadecenoate (n-C18:1)  (cytosol)
   Genes: 476272.5.peg.2439

117. Lysophospholipase L2 (2-acylglycerophosphoglycerol, n-C12:0)
   2-Acyl-sn-glycero-3-phosphoglycerol (n-C12:0) + H2O → laurate + Glycerophosphoglycerol + H+  (cytosol)
   Genes: 476272.5.peg.2439

118. Lysophospholipase L2 (2-acylglycerophosphoglycerol, n-C14:0)
   2-Acyl-sn-glycero-3-phosphoglycerol (n-C14:0) + H2O → Glycerophosphoglycerol + H+ + tetradecanoate (n-C14:0)  (cytosol)
   Genes: 476272.5.peg.2439

119. Lysophospholipase L2 (2-acylglycerophosphoglycerol, n-C14:1)
   2-Acyl-sn-glycero-3-phosphoglycerol (n-C14:1) + H2O → Glycerophosphoglycerol + H+ + tetradecenoate (n-C14:1)  (cytosol)
   Genes: 476272.5.peg.2439

120. Lysophospholipase L2 (2-acylglycerophosphoglycerol, n-C16:0)
   2-Acyl-sn-glycero-3-phosphoglycerol (n-C16:0) + H2O → Glycerophosphoglycerol + H+ + Hexadecanoate (n-C16:0)  (cytosol)
   Genes: 476272.5.peg.2439

121. Lysophospholipase L2 (2-acylglycerophosphoglycerol, n-C16:1)
   2-Acyl-sn-glycero-3-phosphoglycerol (n-C16:1) + H2O → Glycerophosphoglycerol + H+ + Hexadecenoate (n-C16:1)  (cytosol)
   Genes: 476272.5.peg.2439

122. Lysophospholipase L2 (2-acylglycerophosphoglycerol, n-C18:0)
   2-Acyl-sn-glycero-3-phosphoglycerol (n-C18:0) + H2O → Glycerophosphoglycerol + H+ + octadecanoate (n-C18:0)  (cytosol)
   Genes: 476272.5.peg.2439

123. Lysophospholipase L2 (2-acylglycerophosphoglycerol, n-C18:1)
   2-Acyl-sn-glycero-3-phosphoglycerol (n-C18:1) + H2O → Glycerophosphoglycerol + H+ + octadecenoate (n-C18:1)  (cytosol)
   Genes: 476272.5.peg.2439